De Novo Triacylglycerol Biosynthesis TG(24:0/18:3(9Z,12Z,15Z)/22:1(13Z)) (SMP0020520, PW021395)

Organism: Homo sapiens
Category: Metabolite Pathway / Metabolic

Description:
A triglyceride (TG, triacylglycerol, TAG, or triacylglyceride) is an ester derived from glycerol and three fatty acids. Triglycerides are the main constituents of body fat in humans and other animals, as well as vegetable fat. They are also present in the blood to enable the bidirectional transference of adipose fat and blood glucose from the liver, and are a major component of human skin oils. (Wikipedia) De novo biosynthesis of triglycerides is also known as the phosphatidic acid pathway, and it is mainly associated with the liver and adipose tissue. All membrane-localized enzymes are coloured dark green in the image. First, dihydroxyacetone phosphate (or glycerone phosphate) from glycolysis is used by the cytosolic enzyme glycerol-3-phosphate dehydrogenase [NAD(+)] to synthesize sn-glycerol 3-phosphate. Second, the mitochondrial outer membrane enzyme glycerol-3-phosphate acyltransferase esterifies an acyl-group to the sn-1 position of sn-glycerol 3-phosphate to form 1-acyl-sn-glycerol 3-phosphate (lysophosphatidic acid or LPA). The next three steps are localized to the endoplasmic reticulum membrane. The enzyme 1-acyl-sn-glycerol-3-phosphate acyltransferase converts LPA into phosphatidic acid (1,2-diacyl-sn-glycerol 3-phosphate) by esterifying an acyl-group to the sn-2 position of the glycerol backbone. Next, magnesium-dependent phosphatidate phosphatase catalyzes the conversion of phosphatidic acid into diacylglycerol. Last, the enzyme diacylglycerol O-acyltransferase synthesizes triacylglycerol from diacylglycerol and a fatty acyl-CoA.

Proteins:
Glycerol-3-phosphate acyltransferase 1, mitochondrial (GPAM, Q9HCL2); Glycerol-3-phosphate dehydrogenase [NAD(+)], cytoplasmic (GPD1, P21695); 1-acyl-sn-glycerol-3-phosphate acyltransferase alpha (AGPAT1, Q99943); Diacylglycerol O-acyltransferase 1 (DGAT1, O75907); Phosphatidate phosphatase LPIN1 (LPIN1, Q14693)

Metabolites:
Coenzyme A; DG(24:0/18:3(9Z,12Z,15Z)/0:0); Dihydroxyacetone phosphate; Erucoyl-CoA; Glycerol 3-phosphate; Hydrogen Ion; LPA(24:0/0:0); NAD; NADH; PA(24:0/18:3(9Z,12Z,15Z)); Phosphate; TG(24:0/18:3(9Z,12Z,15Z)/22:1(13Z)); Tetracosanoyl-CoA; Water; alpha-Linolenoyl-CoA

Reactions:
1. NADH + Dihydroxyacetone phosphate + Hydrogen Ion => NAD + Glycerol 3-phosphate; catalysed by Glycerol-3-phosphate dehydrogenase [NAD(+)], cytoplasmic (GPD1)
2. Tetracosanoyl-CoA + Glycerol 3-phosphate => Coenzyme A + LPA(24:0/0:0); catalysed by Glycerol-3-phosphate acyltransferase 1, mitochondrial (GPAM)
3. alpha-Linolenoyl-CoA + LPA(24:0/0:0) => Coenzyme A + PA(24:0/18:3(9Z,12Z,15Z)); catalysed by 1-acyl-sn-glycerol-3-phosphate acyltransferase alpha (AGPAT1)
4. Water + PA(24:0/18:3(9Z,12Z,15Z)) => DG(24:0/18:3(9Z,12Z,15Z)/0:0) + Phosphate; catalysed by Phosphatidate phosphatase LPIN1 (LPIN1)
5. DG(24:0/18:3(9Z,12Z,15Z)/0:0) + Erucoyl-CoA => Coenzyme A + TG(24:0/18:3(9Z,12Z,15Z)/22:1(13Z)); catalysed by Diacylglycerol O-acyltransferase 1 (DGAT1)

Linked pathways:
Glycolysis via Dihydroxyacetone phosphate

References:
PMID 18238778, PMID 21873652, PMID 16214399, PMID 8944226, PMID 24549054, PMID 7772607, PMID 14702039, PMID 17974005